One subsystem of Zm_model_may_16_anaerobic_GF_2026_isobutanol (nnguyen3/Zmobilis-OptKnock), a genome-scale metabolic model of Zymomonas mobilis subsp. mobilis ZM4 = ATCC 31821: 281 reactions and 91 genes (part 2 of 2).

- 2-Acyl-sn-glycero-3-phosphoglycerol (n-C14:0) [periplasm] => 2-Acyl-sn-glycero-3-phosphoglycerol (n-C14:0) [cytosol]. 2-Acyl-sn-glycero-3-phosphoglycerol (n-C14:0) transporter via facilitated diffusion (periplasm), encoded by ZMO1_ZMO0099.
- 2-Acyl-sn-glycero-3-phosphoglycerol (n-C16:0) [periplasm] => 2-Acyl-sn-glycero-3-phosphoglycerol (n-C16:0) [cytosol]. 2-Acyl-sn-glycero-3-phosphoglycerol (n-C16:0) transporter via facilitated diffusion (periplasm), encoded by ZMO1_ZMO0099.
- H+ [periplasm] + D-Lactate [periplasm] <=> H+ [cytosol] + D-Lactate [cytosol]. D-lactate transport via proton symport (periplasm), no gene assigned.
- ATP [cytosol] + Phosphatidylglycerol (dihexadecanoyl, n-C16:0) [cytosol] + H2O [cytosol] => H+ [cytosol] + ADP [cytosol] + Phosphate [cytosol] + Phosphatidylglycerol (dihexadecanoyl, n-C16:0) [periplasm]. Phosphatidylglycerol transport via ABC system (n-C16:0, periplasm), encoded by ZMO1_ZMO1790.
- Phosphoenolpyruvate [cytosol] + D-Fructose [periplasm] => D-Fructose 6-phosphate [cytosol] + Pyruvate [cytosol]. Fructose transport via PEP:Pyr PTS (f6p generating) (periplasm), encoded by ZMO1_ZMO1651 and ZMO1_ZMO1327 and ZMO1_ZMO1326.
- ATP [cytosol] + Phosphatidylglycerophosphate (ditetradecanoyl, n-C14:0) [cytosol] + H2O [cytosol] => H+ [cytosol] + ADP [cytosol] + Phosphate [cytosol] + Phosphatidylglycerophosphate (ditetradecanoyl, n-C14:0) [periplasm]. Phosphatidylglycerophosphate transport via ABC system (n-C14:0, periplasm), encoded by ZMO1_ZMO1790.
- D-Glucose 6-phosphate [periplasm] + 2 Phosphate [cytosol] => D-Glucose 6-phosphate [cytosol] + 2 Phosphate [periplasm]. Glucose-6-phosphate transport via phosphate antiport (periplasm), no gene assigned.
- (S)-Propane-1,2-diol [periplasm] <=> (S)-Propane-1,2-diol [cytosol]. (S)-Propane-1,2-diol facilitated transport (periplasm), no gene assigned.
- Phosphoenolpyruvate [cytosol] + D-Glucosamine [periplasm] => D-Glucosamine 6-phosphate [cytosol] + Pyruvate [cytosol]. D-glucosamine transport via PEP:Pyr PTS (periplasm), encoded by ZMO1_ZMO1651 and ZMO1_ZMO1327 and ZMO1_ZMO1326.
- H+ [periplasm] + L-Phenylalanine [periplasm] <=> H+ [cytosol] + L-Phenylalanine [cytosol]. L-phenylalanine reversible transport via proton symport (periplasm), encoded by ZMO1_ZMO1378 or ZMO1_ZMO1804 or ZMO1_ZMO1378 or ZMO1_ZMO1804.
- H+ [periplasm] + Melibiose [cytosol] => H+ [cytosol] + Melibiose [periplasm]. Melibiose transport in via antiport (periplasm), encoded by ZMO1_ZMO1452 or ZMO1_ZMO1577.
- ATP [cytosol] + H2O [cytosol] + KDO(2)-lipid IV(A) [cytosol] => H+ [cytosol] + ADP [cytosol] + Phosphate [cytosol] + KDO(2)-lipid IV(A) [periplasm]. KDO(2)-lipid IV A transport via ABC system (periplasm), encoded by ZMO1_ZMO1790.
- 2 Phosphate [cytosol] + D-Glucosamine 6-phosphate [periplasm] => D-Glucosamine 6-phosphate [cytosol] + 2 Phosphate [periplasm]. D-Glucosamine 6-phosphate transport via phosphate antiport (periplasm), no gene assigned.
- ATP [cytosol] + Phosphatidylethanolamine (ditetradec-7-enoyl, n-C14:1) [cytosol] + H2O [cytosol] => H+ [cytosol] + ADP [cytosol] + Phosphate [cytosol] + Phosphatidylethanolamine (ditetradec-7-enoyl, n-C14:1) [periplasm]. Phosphatidylethanolamine transport via ABC system (n-C14:1, periplasm), encoded by ZMO1_ZMO1790.
- ATP [cytosol] + Phosphatidylethanolamine (dihexadecanoyl, n-C16:0) [cytosol] + H2O [cytosol] => H+ [cytosol] + ADP [cytosol] + Phosphate [cytosol] + Phosphatidylethanolamine (dihexadecanoyl, n-C16:0) [periplasm]. Phosphatidylethanolamine transport via ABC system (n-C16:0, periplasm), encoded by ZMO1_ZMO1790.
- ATP [cytosol] + H2O [cytosol] + Phosphatidylethanolamine (dihexadec-9enoyl, n-C16:1) [cytosol] => H+ [cytosol] + ADP [cytosol] + Phosphate [cytosol] + Phosphatidylethanolamine (dihexadec-9enoyl, n-C16:1) [periplasm]. Phosphatidylethanolamine transport via ABC system (n-C16:1, periplasm), encoded by ZMO1_ZMO1790.
- ATP [cytosol] + H2O [cytosol] + Phosphatidylglycerol (ditetradecanoyl, n-C14:0) [cytosol] => H+ [cytosol] + ADP [cytosol] + Phosphate [cytosol] + Phosphatidylglycerol (ditetradecanoyl, n-C14:0) [periplasm]. Phosphatidylglycerol transport via ABC system (n-C14:0, periplasm), encoded by ZMO1_ZMO1790.
- ATP [cytosol] + H2O [cytosol] + Phosphatidylglycerol (ditetradec-7-enoyl, n-C14:1) [cytosol] => H+ [cytosol] + Phosphatidylglycerol (ditetradec-7-enoyl, n-C14:1) [periplasm] + ADP [cytosol] + Phosphate [cytosol]. Phosphatidylglycerol transport via ABC system (n-C14:1, periplasm), encoded by ZMO1_ZMO1790.
- 1,2-Diacyl-sn-glycerol (ditetradecanoyl, n-C14:0) [periplasm] => 1,2-Diacyl-sn-glycerol (ditetradecanoyl, n-C14:0) [cytosol]. 1,2 diacylglycerol transport via flipping (periplasm to cytoplasm, n-C14:0), no gene assigned.
- ATP [cytosol] + Phosphatidylglycerol (dioctadecanoyl, n-C18:0) [cytosol] + H2O [cytosol] => H+ [cytosol] + ADP [cytosol] + Phosphate [cytosol] + Phosphatidylglycerol (dioctadecanoyl, n-C18:0) [periplasm]. Phosphatidylglycerol transport via ABC system (n-C18:0, periplasm), encoded by ZMO1_ZMO1790.
- 1,2-Diacyl-sn-glycerol (dihexadecanoyl, n-C16:0) [periplasm] => 1,2-Diacyl-sn-glycerol (dihexadecanoyl, n-C16:0) [cytosol]. 1,2 diacylglycerol transport via flipping (periplasm to cytoplasm, n-C16:0), no gene assigned.
- ATP [cytosol] + H2O [cytosol] + Phosphatidylglycerol (dioctadec-11-enoyl, n-C18:1) [cytosol] => H+ [cytosol] + ADP [cytosol] + Phosphate [cytosol] + Phosphatidylglycerol (dioctadec-11-enoyl, n-C18:1) [periplasm]. Phosphatidylglycerol transport via ABC system (n-C18:1, periplasm), encoded by ZMO1_ZMO1790.
- Phosphatidylglycerophosphate (ditetradec-7-enoyl, n-C14:1) [cytosol] + ATP [cytosol] + H2O [cytosol] => H+ [cytosol] + ADP [cytosol] + Phosphate [cytosol] + Phosphatidylglycerophosphate (ditetradec-7-enoyl, n-C14:1) [periplasm]. Phosphatidylglycerophosphate transport via ABC system (n-C14:1, periplasm), encoded by ZMO1_ZMO1790.
- ATP [cytosol] + Phosphatidylglycerophosphate (dihexadecanoyl, n-C16:0) [cytosol] + H2O [cytosol] => H+ [cytosol] + Phosphatidylglycerophosphate (dihexadecanoyl, n-C16:0) [periplasm] + ADP [cytosol] + Phosphate [cytosol]. Phosphatidylglycerophosphate transport via ABC system (n-C16:0, periplasm), encoded by ZMO1_ZMO1790.
- 1,2-Diacyl-sn-glycerol (dioctadecanoyl, n-C18:0) [periplasm] => 1,2-Diacyl-sn-glycerol (dioctadecanoyl, n-C18:0) [cytosol]. 1,2 diacylglycerol transport via flipping (periplasm to cytoplasm, n-C18:0), no gene assigned.
- ATP [cytosol] + H2O [cytosol] + Phosphatidylglycerophosphate (dioctadecanoyl, n-C18:0) [cytosol] => H+ [cytosol] + ADP [cytosol] + Phosphate [cytosol] + Phosphatidylglycerophosphate (dioctadecanoyl, n-C18:0) [periplasm]. Phosphatidylglycerophosphate transport via ABC system (n-C18:0, periplasm), encoded by ZMO1_ZMO1790.
- 1,2-ditetradecanoyl-sn-glycerol 3-phosphate [cytosol] + ATP [cytosol] + H2O [cytosol] => H+ [cytosol] + ADP [cytosol] + Phosphate [cytosol] + 1,2-ditetradecanoyl-sn-glycerol 3-phosphate [periplasm]. Phosphatidate transport via ABC system (n-C14:0, periplasm), encoded by ZMO1_ZMO1790.
- 1,2-Diacyl-sn-glycerol (didodecanoyl, n-C12:0) [periplasm] => 1,2-Diacyl-sn-glycerol (didodecanoyl, n-C12:0) [cytosol]. 1,2 diacylglycerol transport via flipping (periplasm to cytoplasm, n-C12:0), no gene assigned.
- Phosphatidylglycerol (didodecanoyl, n-C12:0) [cytosol] + ATP [cytosol] + H2O [cytosol] => H+ [cytosol] + ADP [cytosol] + Phosphate [cytosol] + Phosphatidylglycerol (didodecanoyl, n-C12:0) [periplasm]. Phosphatidylglycerol transport via ABC system (n-C12:0, periplasm), encoded by ZMO1_ZMO1790.
- ATP [cytosol] + H2O [cytosol] + Phosphatidylethanolamine (ditetradecanoyl, n-C14:0) [cytosol] => H+ [cytosol] + Phosphatidylethanolamine (ditetradecanoyl, n-C14:0) [periplasm] + ADP [cytosol] + Phosphate [cytosol]. Phosphatidylethanolamine transport via ABC system (n-C14:0, periplasm), encoded by ZMO1_ZMO1790.
- 2-Acyl-sn-glycero-3-phosphoethanolamine (n-C14:0) [periplasm] => 2-Acyl-sn-glycero-3-phosphoethanolamine (n-C14:0) [cytosol]. 2-Acyl-sn-glycero-3-phosphoethanolamine (n-C14:0) transporter via facilitated diffusion (periplasm), encoded by ZMO1_ZMO0099.
- 2-Acyl-sn-glycero-3-phosphoethanolamine (n-C16:0) [periplasm] => 2-Acyl-sn-glycero-3-phosphoethanolamine (n-C16:0) [cytosol]. 2-Acyl-sn-glycero-3-phosphoethanolamine (n-C16:0) transporter via facilitated diffusion (periplasm), encoded by ZMO1_ZMO0099.
- 2-Acyl-sn-glycero-3-phosphoethanolamine (n-C18:0) [periplasm] => 2-Acyl-sn-glycero-3-phosphoethanolamine (n-C18:0) [cytosol]. 2-Acyl-sn-glycero-3-phosphoethanolamine (n-C18:0) transporter via facilitated diffusion (periplasm), encoded by ZMO1_ZMO0099.
- 2-Acyl-sn-glycero-3-phosphoethanolamine (n-C14:1) [periplasm] => 2-Acyl-sn-glycero-3-phosphoethanolamine (n-C14:1) [cytosol]. 2-Acyl-sn-glycero-3-phosphoethanolamine (n-C14:1) transporter via facilitated diffusion (periplasm), encoded by ZMO1_ZMO0099.
- 2-Acyl-sn-glycero-3-phosphoethanolamine (n-C16:1) [periplasm] => 2-Acyl-sn-glycero-3-phosphoethanolamine (n-C16:1) [cytosol]. 2-Acyl-sn-glycero-3-phosphoethanolamine (n-C16:1) transporter via facilitated diffusion (periplasm), encoded by ZMO1_ZMO0099.
- 2-hexadec-9-enoyl-sn-glycerol 3-phosphate [periplasm] => 2-hexadec-9-enoyl-sn-glycerol 3-phosphate [cytosol]. 2-Acyl-sn-glycero-3-phosphatidate (n-C16:1) transporter via facilitated diffusion (periplasm), encoded by ZMO1_ZMO0099.
- 2-octadec-11-enoyl-sn-glycerol 3-phosphate [periplasm] => 2-octadec-11-enoyl-sn-glycerol 3-phosphate [cytosol]. 2-Acyl-sn-glycero-3-phosphatidate (n-C18:1) transporter via facilitated diffusion (periplasm), encoded by ZMO1_ZMO0099.
- 2-Acyl-sn-glycero-3-phosphoglycerol (n-C12:0) [periplasm] => 2-Acyl-sn-glycero-3-phosphoglycerol (n-C12:0) [cytosol]. 2-Acyl-sn-glycero-3-phosphoglycerol (n-C12:0) transporter via facilitated diffusion (periplasm), encoded by ZMO1_ZMO0099.
- 1,2-ditetradec-7-enoyl-sn-glycerol 3-phosphate [cytosol] + ATP [cytosol] + H2O [cytosol] => H+ [cytosol] + ADP [cytosol] + Phosphate [cytosol] + 1,2-ditetradec-7-enoyl-sn-glycerol 3-phosphate [periplasm]. Phosphatidate transport via ABC system (n-C14:1, periplasm), encoded by ZMO1_ZMO1790.
- ATP [cytosol] + 1,2-dihexadec-9-enoyl-sn-glycerol 3-phosphate [cytosol] + H2O [cytosol] => H+ [cytosol] + ADP [cytosol] + Phosphate [cytosol] + 1,2-dihexadec-9-enoyl-sn-glycerol 3-phosphate [periplasm]. Phosphatidate transport via ABC system (n-C16:1, periplasm), encoded by ZMO1_ZMO1790.
- ATP [cytosol] + H2O [cytosol] + 1,2-dioctadecanoyl-sn-glycerol 3-phosphate [cytosol] => H+ [cytosol] + ADP [cytosol] + Phosphate [cytosol] + 1,2-dioctadecanoyl-sn-glycerol 3-phosphate [periplasm]. Phosphatidate transport via ABC system (n-C18:0, periplasm), encoded by ZMO1_ZMO1790.
- ATP [cytosol] + Phosphatidylethanolamine (didodecanoyl, n-C12:0) [cytosol] + H2O [cytosol] => H+ [cytosol] + Phosphatidylethanolamine (didodecanoyl, n-C12:0) [periplasm] + ADP [cytosol] + Phosphate [cytosol]. Phosphatidylethanolamine transport via ABC system (n-C12:0, periplasm), encoded by ZMO1_ZMO1790.
- ATP [cytosol] + H2O [cytosol] + Phosphatidylethanolamine (dioctadecanoyl, n-C18:0) [cytosol] => H+ [cytosol] + ADP [cytosol] + Phosphate [cytosol] + Phosphatidylethanolamine (dioctadecanoyl, n-C18:0) [periplasm]. Phosphatidylethanolamine transport via ABC system (n-C18:0, periplasm), encoded by ZMO1_ZMO1790.
- Fused thiol:disulfide interchange protein (reduced) [cytosol] + Protein disulfide isomerase II (oxidized) [periplasm] => Fused thiol:disulfide interchange protein (oxidized) [cytosol] + Protein disulfide isomerase II (reduced) [periplasm]. Thiol:disulfide reductase (DsbC), encoded by ZMO1_ZMO1389.
- ATP [cytosol] + Cys Gly [periplasm] + H2O [cytosol] => H+ [cytosol] + Cys Gly [cytosol] + ADP [cytosol] + Phosphate [cytosol]. L-Cysteinylglycine (Cys-Gly) transport via ABC system (periplasm), encoded by ZMO1_ZMO0983 and ZMO1_ZMO0981 and ZMO1_ZMO0982.
- 2-Acyl-sn-glycero-3-phosphoethanolamine (n-C18:1) [periplasm] => 2-Acyl-sn-glycero-3-phosphoethanolamine (n-C18:1) [cytosol]. 2-Acyl-sn-glycero-3-phosphoethanolamine (n-C18:1) transporter via facilitated diffusion (periplasm), encoded by ZMO1_ZMO0099.
- 2-tetradecanoyl-sn-glycerol 3-phosphate [periplasm] => 2-tetradecanoyl-sn-glycerol 3-phosphate [cytosol]. 2-Acyl-sn-glycero-3-phosphatidate (n-C14:0) transporter via facilitated diffusion (periplasm), encoded by ZMO1_ZMO0099.
- 2-hexadecanoyl-sn-glycerol 3-phosphate [periplasm] => 2-hexadecanoyl-sn-glycerol 3-phosphate [cytosol]. 2-Acyl-sn-glycero-3-phosphatidate (n-C16:0) transporter via facilitated diffusion (periplasm), encoded by ZMO1_ZMO0099.
- 2-octadecanoyl-sn-glycerol 3-phosphate [periplasm] => 2-octadecanoyl-sn-glycerol 3-phosphate [cytosol]. 2-Acyl-sn-glycero-3-phosphatidate (n-C18:0) transporter via facilitated diffusion (periplasm), encoded by ZMO1_ZMO0099.
- 2-tetradec-7-enoyl-sn-glycerol 3-phosphate [periplasm] => 2-tetradec-7-enoyl-sn-glycerol 3-phosphate [cytosol]. 2-Acyl-sn-glycero-3-phosphatidate (n-C14:1) transporter via facilitated diffusion (periplasm), encoded by ZMO1_ZMO0099.
- ATP [cytosol] + Phosphatidylethanolamine (dioctadec-11-enoyl, n-C18:1) [cytosol] + H2O [cytosol] => H+ [cytosol] + ADP [cytosol] + Phosphate [cytosol] + Phosphatidylethanolamine (dioctadec-11-enoyl, n-C18:1) [periplasm]. Phosphatidylethanolamine transport via ABC system (n-C18:1, periplasm), encoded by ZMO1_ZMO1790.
- 1,2-Diacyl-sn-glycerol (dihexadec-9-enoyl, n-C16:1) [periplasm] => 1,2-Diacyl-sn-glycerol (dihexadec-9-enoyl, n-C16:1) [cytosol]. 1,2 diacylglycerol transport via flipping (periplasm to cytoplasm, n-C16:1), no gene assigned.
- 1,2-Diacyl-sn-glycerol (dioctadec-11-enoyl, n-C18:1) [periplasm] => 1,2-Diacyl-sn-glycerol (dioctadec-11-enoyl, n-C18:1) [cytosol]. 1,2 diacylglycerol transport via flipping (periplasm to cytoplasm, n-C18:1), no gene assigned.
- Fused thiol:disulfide interchange protein (reduced) [cytosol] + Periplasmic disulfide isomerase/thiol-disulphide oxidase (oxidized) [periplasm] => Fused thiol:disulfide interchange protein (oxidized) [cytosol] + Periplasmic disulfide isomerase/thiol-disulphide oxidase (reduced) [periplasm]. Thiol:disulfide reductase (DsbG), encoded by ZMO1_ZMO1389 or ZMO1_ZMO0191.
- H+ [periplasm] + 5-Dehydro-D-gluconate [periplasm] <=> H+ [cytosol] + 5-Dehydro-D-gluconate [cytosol]. 5-Dehydro-D-gluconate transport via proton symport, reversible (periplasm), encoded by ZMO1_ZMO1756.
- H+ [periplasm] + D-Galactonate [periplasm] => H+ [cytosol] + D-Galactonate [cytosol]. D-galactonate transport via proton symport (periplasm), encoded by ZMO1_ZMO0966.
- H+ [periplasm] + D-Serine [periplasm] => H+ [cytosol] + D-Serine [cytosol]. D-serine transport in via proton symport (periplasm), encoded by ZMO1_ZMO1804.
- 2 H+ [periplasm] + Orotate [periplasm] => 2 H+ [cytosol] + Orotate [cytosol]. Orotate transport via proton symport (2 H) (periplasm), encoded by ZMO1_ZMO0578 or ZMO1_ZMOp33x.
- 2 H+ [periplasm] + D-Malate [periplasm] => 2 H+ [cytosol] + D-Malate [cytosol]. D-Malate transport via proton symport (2 H) (periplasm), encoded by ZMO1_ZMO0578 or ZMO1_ZMOp33x.
- H+ [periplasm] + Fructoselysine [periplasm] => H+ [cytosol] + Fructoselysine [cytosol]. Fructoselysine transport via proton symport (periplasm), encoded by ZMO1_ZMO1378 or ZMO1_ZMO1497 or ZMO1_ZMO1804.
- H+ [periplasm] + Psicoselysine [periplasm] => H+ [cytosol] + Psicoselysine [cytosol]. Psicoselysine transport via proton symport (periplasm), encoded by ZMO1_ZMO1378 or ZMO1_ZMO1497 or ZMO1_ZMO1804.
- H+ [periplasm] + Glycine [periplasm] => H+ [cytosol] + Glycine [cytosol]. Glycine transport in via proton symport (periplasm), encoded by ZMO1_ZMO1804 or ZMO1_ZMO1378.
- H+ [periplasm] + L-Alanine [periplasm] => H+ [cytosol] + L-Alanine [cytosol]. L-alanine transport in via proton symport (periplasm), encoded by ZMO1_ZMO1804 or ZMO1_ZMO1001.
- H+ [periplasm] + Beta-Alanine [periplasm] => Beta-Alanine [cytosol] + H+ [cytosol]. Beta-alanine transport in via proton symport (periplasm), encoded by ZMO1_ZMO1804.
- H+ [periplasm] + D-Alanine [periplasm] => H+ [cytosol] + D-Alanine [cytosol]. D-alanine transport in via proton symport (periplasm), encoded by ZMO1_ZMO1804.
- H+ [periplasm] + Ethanolamine [periplasm] => H+ [cytosol] + Ethanolamine [cytosol]. Ethanolamine transport in via proton symport, no gene assigned.
- L-alanine-L-glutamate [periplasm] + H+ [periplasm] => H+ [cytosol] + L-alanine-L-glutamate [cytosol]. L-alanyl-L-glutamate transport in via proton symport (periplasm), encoded by ZMO1_ZMO1001 or ZMO1_ZMO1001 or ZMO1_ZMO1001 or ZMO1_ZMO1001.
- Methanol [periplasm] <=> Methanol [cytosol]. Methanol reversible transport via diffusion (periplasm), no gene assigned.
- Ethanol [periplasm] <=> Ethanol [cytosol]. Ethanol reversible transport via diffusion (periplasm), no gene assigned.
- H+ [cytosol] + 5-Methylthio-D-ribose [cytosol] => 5-Methylthio-D-ribose [periplasm] + H+ [periplasm]. 5-Methylthio-D-ribose transport via proton symport (periplasm), no gene assigned.
- H+ [periplasm] + L-alanine-D-glutamate [periplasm] => H+ [cytosol] + L-alanine-D-glutamate [cytosol]. L-alanyl-D-glutamate transport in via proton symport (periplasm), encoded by ZMO1_ZMO1001 or ZMO1_ZMO1001 or ZMO1_ZMO1001 or ZMO1_ZMO1001.
- H+ [periplasm] + Biotin [periplasm] => H+ [cytosol] + Biotin [cytosol]. Biotin transport via proton symport (periplasm), no gene assigned.
- Phosphoenolpyruvate [cytosol] + 2 Deoxy D glucose [periplasm] => 2 Deoxy D glucose 6 phosphate [cytosol] + Pyruvate [cytosol]. 2-Deoxy-D-glucose transport via PEP:Pyr PTS (periplasm), encoded by ZMO1_ZMO1651.
- Phosphoenolpyruvate [cytosol] + Arbutin [periplasm] => Arbutin 6-phosphate [cytosol] + Pyruvate [cytosol]. Arbutin transport via PEP:Pyr PTS (periplasm), encoded by ZMO1_ZMO1651.
- N,N'-diacetylchitobiose [periplasm] + Phosphoenolpyruvate [cytosol] => Diacetylchitobiose-6-phosphate [cytosol] + Pyruvate [cytosol]. Chitobiose transport via PEP:Pyr PTS (periplasm), encoded by ZMO1_ZMO1651.
- ATP [cytosol] + Glycerol 2-phosphate [periplasm] + H2O [cytosol] => H+ [cytosol] + ADP [cytosol] + Phosphate [cytosol] + Glycerol 2-phosphate [cytosol]. Sn-Glycerol 2-phosphate transport via ABC system (periplasm), encoded by ZMO1_ZMO1263 and ZMO1_ZMO1048.
- H+ [periplasm] + Cholate c [cytosol] => H+ [cytosol] + Cholate c [periplasm]. Cholate transport via proton antiport, encoded by ZMO1_ZMOp33x.
- L Cystine [cytosol] => L Cystine [periplasm]. Cystine efflux transport, encoded by ZMO1_ZMO0936 or ZMO1_ZMO1524.
- Poly-?-1,6-N-acetyl-D-glucosamine [cytosol] => Poly-?-1,6-N-acetyl-D-glucosamine [periplasm]. Transport of poly-?-1,6-N-acetyl-D-glucosamine (poly-?-1,6-N-acetyl-D-glucosamine synthase), encoded by ZMO1_ZMO0654.
- (2R,4S)-2-methyl-2,3,3,4-tetrahydroxytetrahydrofuran [periplasm] + ATP [cytosol] + H2O [cytosol] => H+ [cytosol] + (2R,4S)-2-methyl-2,3,3,4-tetrahydroxytetrahydrofuran [cytosol] + ADP [cytosol] + Phosphate [cytosol]. Autoinducer-2 ABC transporter, encoded by ZMO1_ZMO0800.
- H+ [periplasm] + 4-Hydroxybenzoate [cytosol] => H+ [cytosol] + 4-Hydroxybenzoate [periplasm]. 4-hydroxybenzoate transport out via antiporter, encoded by (ZMO1_ZMO1432 and ZMO1_ZMO0965) or ZMO1_ZMO1430.
- Pseudouridine [periplasm] => Pseudouridine [cytosol]. Pseudouridine transport via permease, encoded by ZMO1_ZMO0967.
- Cu+ [cytosol] => Cu+ [periplasm]. Copper transport out via permease (no H+), encoded by ZMO1_ZMO1044.
- H+ [periplasm] + Urate [periplasm] => H+ [cytosol] + Urate [cytosol]. Uric acid transporter, encoded by ZMO1_ZMO1866.
- Methylphosphonic acid [periplasm] + ATP [cytosol] + H2O [cytosol] => H+ [cytosol] + Methylphosphonic acid [cytosol] + ADP [cytosol] + Phosphate [cytosol]. Methylpshophonic acid abc transporter, encoded by ZMO1_ZMO0800 or ZMO1_ZMOp39x015 or ZMO1_ZMO0183 or ZMO1_ZMO1355.
- Sodium [periplasm] + Acetate [periplasm] => Acetate [cytosol] + Sodium [cytosol]. Na+/Acetate symport (periplasm), no gene assigned.
- ATP [cytosol] + L-Threonine [periplasm] + H2O [cytosol] => L-Threonine [cytosol] + H+ [cytosol] + ADP [cytosol] + Phosphate [cytosol]. L-threonine transport via ABC system (periplasm), encoded by ZMO1_ZMO1760.
- L-Threonine [cytosol] + H+ [periplasm] => H+ [cytosol] + L-Threonine [periplasm]. L-threonine efflux transport via proton antiport (periplasm), encoded by ZMO1_ZMO1338 or ZMO1_ZMO1456 or ZMO1_ZMO1437.
- Sodium [periplasm] + L-Threonine [periplasm] => L-Threonine [cytosol] + Sodium [cytosol]. L-threonine  via sodium symport (periplasm), encoded by ZMO1_ZMOp33x010 or ZMO1_ZMO0578.
- H+ [periplasm] + L-Threonine [periplasm] => L-Threonine [cytosol] + H+ [cytosol]. L-threonine reversible transport via proton symport (periplasm), encoded by ZMO1_ZMO1465.
- L-Valine [periplasm] + ATP [cytosol] + H2O [cytosol] => H+ [cytosol] + ADP [cytosol] + Phosphate [cytosol] + L-Valine [cytosol]. L-valine transport via ABC system (periplasm), encoded by ZMO1_ZMO0458 and ZMO1_ZMO0275.
- H+ [periplasm] + L-Valine [cytosol] => H+ [cytosol] + L-Valine [periplasm]. L-valine transport out via proton antiport (periplasm), no gene assigned.
- H+ [periplasm] + L-Arabinose [periplasm] <=> H+ [cytosol] + L-Arabinose [cytosol]. L-arabinose transport via proton symport (periplasm), encoded by ZMO1_ZMO0293 or ZMO1_ZMO0366.
- H+ [periplasm] + L-Arabinose [cytosol] => H+ [cytosol] + L-Arabinose [periplasm]. L-arabinose transport via proton antiport (periplasm), encoded by ZMO1_ZMO1452 or ZMO1_ZMO1577.
- ATP [cytosol] + H2O [cytosol] + L-Arabinose [periplasm] => H+ [cytosol] + ADP [cytosol] + Phosphate [cytosol] + L-Arabinose [cytosol]. L-arabinose transport via ABC system (periplasm) (EC 3.6.3.17), encoded by ZMO1_ZMO1263.
- ATP [cytosol] + H2O [cytosol] + L-Arginine [periplasm] => H+ [cytosol] + L-Arginine [cytosol] + ADP [cytosol] + Phosphate [cytosol]. L-arginine transport via ABC system (periplasm) (EC 3.6.3.21), encoded by (ZMO1_ZMO1261 and ZMO1_ZMO0458) or (ZMO1_ZMO1901 and ZMO1_ZMO0458 and ZMO1_ZMO1049).
- Agmatine [cytosol] + L-Arginine [periplasm] <=> L-Arginine [cytosol] + Agmatine [periplasm]. Arginine/agmatine antiport (periplasm), encoded by ZMO1_ZMO1378 or ZMO1_ZMO1804.
- L-Arginine [cytosol] + H+ [periplasm] => H+ [cytosol] + L-Arginine [periplasm]. L-arginine transport out via proton antiport (cytoplasm to periplasm), encoded by ZMO1_ZMO1973.
- ATP [cytosol] + Choline [periplasm] + H2O [cytosol] => H+ [cytosol] + Choline [cytosol] + ADP [cytosol] + Phosphate [cytosol]. Choline transport via ABC system (periplasm), encoded by ZMO1_ZMO1262 and ZMO1_ZMO1263.
- H+ [periplasm] + Choline [cytosol] => H+ [cytosol] + Choline [periplasm]. Choline transport via proton antiport (periplasm), encoded by ZMO1_ZMO0697 or ZMO1_ZMO0108.
- ATP [cytosol] + L-Cysteine [periplasm] + H2O [cytosol] => H+ [cytosol] + ADP [cytosol] + Phosphate [cytosol] + L-Cysteine [cytosol]. L-cysteine uptake via ABC system (periplasm) (EC 3.6.3.21), encoded by ZMO1_ZMO1590 and ZMO1_ZMO1263 and ZMO1_ZMO0458 and ZMO1_ZMO0458 and ZMO1_ZMO1050.
- L-Cysteine [cytosol] + ATP [cytosol] + H2O [cytosol] => H+ [cytosol] + ADP [cytosol] + Phosphate [cytosol] + L-Cysteine [periplasm]. L-cysteine export via ABC system (cytoplasm to periplasm) (EC 3.6.3.21), encoded by ZMO1_ZMOp39x013 and ZMO1_ZMO1790.
- L-Cysteine [cytosol] => L-Cysteine [periplasm]. L-cysteine export via facilitated transport, encoded by ZMO1_ZMO0936 or ZMO1_ZMO1346.
- H+ [periplasm] + 1,5-Diaminopentane [cytosol] + L-Lysine [periplasm] => H+ [cytosol] + 1,5-Diaminopentane [periplasm] + L-Lysine [cytosol]. Lysine/Cadaverine antiporter (periplasm), encoded by ZMO1_ZMO1378.
- H+ [periplasm] + L-Lysine [cytosol] => H+ [cytosol] + L-Lysine [periplasm]. L-lysine transport out via proton antiport (cytoplasm to periplasm), encoded by ZMO1_ZMO1338 or ZMO1_ZMO1437 or ZMO1_ZMO1456 or ZMO1_ZMO0047 or ZMO1_ZMO1973.
- ATP [cytosol] + H2O [cytosol] + L-Lysine [periplasm] => H+ [cytosol] + ADP [cytosol] + Phosphate [cytosol] + L-Lysine [cytosol]. L-lysine transport via ABC system (periplasm) (EC 3.6.3.21), encoded by (ZMO1_ZMO1261 and ZMO1_ZMO0458) or (ZMO1_ZMO1901 and ZMO1_ZMO0458 and ZMO1_ZMO1049).
- H+ [periplasm] + L-Lysine [periplasm] => H+ [cytosol] + L-Lysine [cytosol]. L-lysine transport in via proton symport (periplasm), encoded by ZMO1_ZMO1497 or ZMO1_ZMO1804.
- H+ [periplasm] + D-Carnitine [periplasm] <=> H+ [cytosol] + D-Carnitine [cytosol]. D-carnitine outward transport (H+ antiport), encoded by ZMO1_ZMO0293.
- L-Carnitine [periplasm] + D-Carnitine [cytosol] => D-Carnitine [periplasm] + L-Carnitine [cytosol]. L-carnitine/D-carnitine antiporter (periplasm), no gene assigned.
- D-Carnitine [periplasm] + ATP [cytosol] + H2O [cytosol] => H+ [cytosol] + ADP [cytosol] + Phosphate [cytosol] + D-Carnitine [cytosol]. D-carnitine transport via ABC system (periplasm), encoded by ZMO1_ZMO1262 and ZMO1_ZMO0572.
- ATP [cytosol] + H2O [cytosol] + L-Leucine [periplasm] => H+ [cytosol] + ADP [cytosol] + Phosphate [cytosol] + L-Leucine [cytosol]. L-leucine transport via ABC system (periplasm), encoded by ZMO1_ZMO0458 and ZMO1_ZMO0275.
- H+ [periplasm] + L-Leucine [cytosol] => H+ [cytosol] + L-Leucine [periplasm]. L-leucine transport out via proton antiport (periplasm), encoded by ZMO1_ZMO1338.
- ATP [cytosol] + L-Methionine [periplasm] + H2O [cytosol] => H+ [cytosol] + ADP [cytosol] + L-Methionine [cytosol] + Phosphate [cytosol]. L-methionine transport via ABC system (periplasm), encoded by ZMO1_ZMO0416.
- H+ [periplasm] + L-Methionine [cytosol] => H+ [cytosol] + L-Methionine [periplasm]. L-methionine tranport out via proton antiport (periplasm), encoded by ZMO1_ZMO1338.
- Sodium [periplasm] + L-Serine [periplasm] => L-Serine [cytosol] + Sodium [cytosol]. L-serine via sodium symport (periplasm), encoded by ZMO1_ZMOp33x010 or ZMO1_ZMO0578.
- L-Serine [cytosol] => L-Serine [periplasm]. L-serine export via facilitated transport, encoded by ZMO1_ZMO0936.
- H+ [periplasm] + L-Serine [periplasm] => H+ [cytosol] + L-Serine [cytosol]. L-serine reversible transport via proton symport (periplasm), encoded by ZMO1_ZMO1465 or ZMO1_ZMO1465.
- ATP [cytosol] + L-Isoleucine [periplasm] + H2O [cytosol] => H+ [cytosol] + ADP [cytosol] + Phosphate [cytosol] + L-Isoleucine [cytosol]. L-isoleucine transport via ABC system (periplasm), encoded by ZMO1_ZMO0275.
- H+ [periplasm] + L-Isoleucine [cytosol] => H+ [cytosol] + L-Isoleucine [periplasm]. L-isoleucine transport out via proton antiport (periplasm), no gene assigned.
- H+ [periplasm] + L-Isoleucine [periplasm] => H+ [cytosol] + L-Isoleucine [cytosol]. L-isoleucine reversible transport via proton symport (periplasm), no gene assigned.
- H+ [cytosol] + Indole [cytosol] => H+ [periplasm] + Indole [periplasm]. Indole transport via proton symport, irreversible (periplasm), encoded by ZMO1_ZMO0283 or ZMO1_ZMO0778 or ZMO1_ZMO1527 or ZMO1_ZMO1528 and ZMO1_ZMO0282 or ZMO1_ZMO0779 or ZMO1_ZMO1529.
- H+ [periplasm] + Indole [periplasm] => H+ [cytosol] + Indole [cytosol]. Indole transport via proton symport, reversible (periplasm), no gene assigned.
- H+ [periplasm] + Inosine [periplasm] => H+ [cytosol] + Inosine [cytosol]. Inosine transport in via proton symport (periplasm), encoded by ZMO1_ZMO1572.
- H+ [periplasm] + Inosine [cytosol] => H+ [cytosol] + Inosine [periplasm]. Inosine transport out via proton antiport (perisplasm), encoded by ZMO1_ZMO1452 or ZMO1_ZMO1577.
- ATP [cytosol] + H2O [cytosol] + Glycine betaine [periplasm] => H+ [cytosol] + Glycine betaine [cytosol] + ADP [cytosol] + Phosphate [cytosol]. Glycine betaine transport via ABC system (periplasm), encoded by ZMO1_ZMO1263 and ZMO1_ZMO1262.
- Glycine betaine [cytosol] + H+ [periplasm] => H+ [cytosol] + Glycine betaine [periplasm]. Glycine betaine transport via proton antiport (periplasm), encoded by ZMO1_ZMO0697 or ZMO1_ZMO0108.
- H+ [periplasm] + Glycine betaine [periplasm] => H+ [cytosol] + Glycine betaine [cytosol]. Glycine betaine transport via proton symport (periplasm), encoded by ZMO1_ZMO0293 or ZMO1_ZMO0366.
- Lactose [cytosol] + H+ [periplasm] => H+ [cytosol] + Lactose [periplasm]. Lactose transport via proton aniport (periplasm), encoded by ZMO1_ZMO1452 or ZMO1_ZMO1577.
- H+ [periplasm] + Lactose [periplasm] => Lactose [cytosol] + H+ [cytosol]. Lactose transport via proton symport (periplasm), encoded by ZMO1_ZMO0581.
- ATP [cytosol] + Spermidine [periplasm] + H2O [cytosol] => H+ [cytosol] + ADP [cytosol] + Phosphate [cytosol] + Spermidine [cytosol]. Spermidine transport via ABC system (periplasm) (EC 3.6.3.31), encoded by ZMO1_ZMO1263 and ZMO1_ZMO1262.
- H+ [periplasm] + Spermidine [cytosol] => H+ [cytosol] + Spermidine [periplasm]. Spermidine transport out via proton antiport (periplasm), encoded by ZMO1_ZMO0697 or ZMO1_ZMO0108.
- ATP [cytosol] + H2O [cytosol] + Reduced glutathione [periplasm] => H+ [cytosol] + Reduced glutathione [cytosol] + ADP [cytosol] + Phosphate [cytosol]. Reduced glutathione via ABC system (periplasm), encoded by ZMO1_ZMO0983 and ZMO1_ZMO0981 and ZMO1_ZMO0982.
- Reduced glutathione [cytosol] + ATP [cytosol] + H2O [cytosol] => H+ [cytosol] + ADP [cytosol] + Phosphate [cytosol] + Reduced glutathione [periplasm]. Glutathione export via ABC system (cytoplasm to periplasm), encoded by ZMO1_ZMO1790 and ZMO1_ZMOp39x013.
- H+ [periplasm] + Guanosine [periplasm] => H+ [cytosol] + Guanosine [cytosol]. Guanosine transport in via proton symport (periplasm), encoded by ZMO1_ZMO1572.
- H+ [periplasm] + Guanosine [cytosol] => H+ [cytosol] + Guanosine [periplasm]. Guanosine transport out via proton antiport (periplasm), encoded by ZMO1_ZMO1452 or ZMO1_ZMO1577.

Subsystem: Transport, Inner Membrane